Benzoate degradation in Streptococcus dysgalactiae subsp. equisimilis AC-2713
Subsystem of Path2Models BMID000000142589, a genome-scale metabolic model of Streptococcus dysgalactiae subsp. equisimilis AC-2713. It holds 4 reactions and 5 genes.
The model assigns no subsystems; reactions are grouped by the KEGG pathway of their KEGG reaction, so a group may be only a fragment of its pathway. Arrows are two-way because the pipeline did not curate directions.

- CoA + acetoacetyl-CoA(4-) ⇌ 2 acetyl-CoA(4-) in the intracellular. Acetyl-CoA:acetyl-CoA C-acetyltransferase (EC 2.3.1.16, 2.3.1.9), encoded by SDSE_0591 or SDSE_1795.
- H(+) + NADH(2-) + acetyl-CoA(4-) ⇌ CoA + acetaldehyde + NAD(+) in the intracellular. acetaldehyde:NAD+ oxidoreductase (CoA-acetylating) (EC 1.2.1.10), encoded by SDSE_0066.
- H(+) + acetoacetyl-CoA(4-) + NADPH ⇌ (S)-3-hydroxybutanoyl-CoA(4-) + NADP(+) in the intracellular. (S)-3-Hydroxybutanoyl-CoA:NADP+ oxidoreductase (EC 1.1.1.157, 1.1.1.35), encoded by SDSE_1752.
- (3E)-2-oxohex-3-enedioate ⇌ (3E)-2-oxohex-3-enedioate in the intracellular. R03966 (EC 5.3.2.-, 5.3.2.6), encoded by SDSE_0935.

Genes: SDSE_0591, SDSE_1795, SDSE_0935, SDSE_0066, SDSE_1752